2-Oxocarboxylic acid metabolism - Bacillus thuringiensis MC28
KEGG pathway btm01210
Organism: Bacillus thuringiensis MC28 (Prokaryotes > Bacteria > Bacilli > Bacillus)
Derived from the reference map by orthology, which does not show that the pathway is active here.
Class: Pathway map

2-Oxocarboxylic acids, also called 2-oxo acids and alpha-keto acids, are the most elementary set of metabolites that includes pyruvate (2-oxopropanoate), 2-oxobutanoate, oxaloacetate (2-oxosuccinate) and 2-oxoglutarate. This diagram illustrates the architecture of chain extension and modification reaction modules for 2-oxocarboxylic acids. The chain extension module RM001 is a tricarboxylic pathway where acetyl-CoA derived carbon is used to extend the chain length by one. The chain modification modules RM002 (including RM032) and RM033, together with a reductive amination step (RC00006 or RC00036), generate basic and branched-chain amino acids, respectively. The modification module RM030 is used in the biosynthesis of glucosinolates, a class of plant secondary metabolites, for conversion to oxime followed by addition of thio-glucose moiety. Furthermore, the chain extension from 2-oxoadipate to 2-oxosuberate is followed by coenzyme B biosynthesis in methonogenic archaea.

## Valine/isoleucine biosynthesis, pyruvate => valine / 2-oxobutanoate => isoleucine (module M00019, complete in this genome)
Step 1: Pyruvate => (S)-2-Acetolactate. (S)-2-Acetolactate + CO2 <=> 2 Pyruvate (R00226, EC 2.2.1.6). Catalysed by acetolactate synthase I/II/III large subunit: MC28_0140, MC28_0634, MC28_1032; acetolactate synthase I/III small subunit: MC28_0635.
Step 2: (S)-2-Acetolactate <=> 3-Hydroxy-3-methyl-2-oxobutanoic acid (R05071, EC 1.1.1.86). Catalysed by ketol-acid reductoisomerase: ilvC1 (MC28_0636), ilvC2 (MC28_1034).
Step 3: 3-Hydroxy-3-methyl-2-oxobutanoic acid => (R)-2,3-Dihydroxy-3-methylbutanoate. (R)-2,3-Dihydroxy-3-methylbutanoate + NADP+ <=> 3-Hydroxy-3-methyl-2-oxobutanoic acid + NADPH + H+ (R04440, EC 1.1.1.86). Catalysed by ketol-acid reductoisomerase: ilvC1, ilvC2.
Alternative to steps 2-3: (S)-2-Acetolactate => (R)-2,3-Dihydroxy-3-methylbutanoate. (R)-2,3-Dihydroxy-3-methylbutanoate + NADP+ <=> (S)-2-Acetolactate + NADPH + H+ (R04439, EC 1.1.1.86). Catalysed by ketol-acid reductoisomerase: ilvC1, ilvC2.
Step 4: (R)-2,3-Dihydroxy-3-methylbutanoate => 3-Methyl-2-oxobutanoic acid. (R)-2,3-Dihydroxy-3-methylbutanoate <=> 3-Methyl-2-oxobutanoic acid + H2O (R04441, EC 4.2.1.9). Catalysed by dihydroxy-acid dehydratase: ilvD (MC28_1035).
Step 5: 3-Methyl-2-oxobutanoic acid <=> L-Valine. L-Valine + 2-Oxoglutarate <=> 3-Methyl-2-oxobutanoic acid + L-Glutamate (R01214, EC 2.6.1.42). Catalysed by branched-chain amino acid aminotransferase: MC28_0633, MC28_1031.
Step 6: New starting compound: 2-Oxobutanoate => (S)-2-Aceto-2-hydroxybutanoate. Pyruvate + 2-Oxobutanoate <=> (S)-2-Aceto-2-hydroxybutanoate + CO2 (R08648, EC 2.2.1.6). Catalysed by acetolactate synthase I/II/III large subunit: MC28_0140, MC28_0634, MC28_1032; acetolactate synthase I/III small subunit: MC28_0635.
Step 7: (S)-2-Aceto-2-hydroxybutanoate <=> (R)-3-Hydroxy-3-methyl-2-oxopentanoate (R05069, EC 1.1.1.86). Catalysed by ketol-acid reductoisomerase: ilvC1, ilvC2.
Step 8: (R)-3-Hydroxy-3-methyl-2-oxopentanoate => (R)-2,3-Dihydroxy-3-methylpentanoate. (R)-2,3-Dihydroxy-3-methylpentanoate + NADP+ <=> (R)-3-Hydroxy-3-methyl-2-oxopentanoate + NADPH + H+ (R05068, EC 1.1.1.86). Catalysed by ketol-acid reductoisomerase: ilvC1, ilvC2.
Step 9: (R)-2,3-Dihydroxy-3-methylpentanoate => (S)-3-Methyl-2-oxopentanoic acid. (R)-2,3-Dihydroxy-3-methylpentanoate <=> (S)-3-Methyl-2-oxopentanoic acid + H2O (R05070, EC 4.2.1.9). Catalysed by dihydroxy-acid dehydratase: ilvD.
Step 10: (S)-3-Methyl-2-oxopentanoic acid <=> L-Isoleucine. L-Isoleucine + 2-Oxoglutarate <=> (S)-3-Methyl-2-oxopentanoic acid + L-Glutamate (R02199, EC 2.6.1.42). Catalysed by branched-chain amino acid aminotransferase: MC28_0633, MC28_1031.

## Citrate cycle, first carbon oxidation, oxaloacetate => 2-oxoglutarate (module M00010, complete in this genome)
Step 1: Oxaloacetate + Acetyl-CoA => Citrate. Citrate + CoA <=> Acetyl-CoA + H2O + Oxaloacetate (R00351, EC 2.3.3.1, 2.3.3.5). Catalysed by citrate synthase: MC28_1557, MC28_3872.
Step 2: Citrate => Isocitrate. Citrate <=> cis-Aconitate + H2O (R01325, EC 4.2.1.3). Catalysed by aconitate hydratase: MC28_2762. Then: Isocitrate <=> cis-Aconitate + H2O (R01900, EC 4.2.1.3). Catalysed by aconitate hydratase: MC28_2762. Alternatively: Citrate <=> Isocitrate (R01324, EC 4.2.1.3). Catalysed by aconitate hydratase: MC28_2762.
Step 3: Isocitrate => 2-Oxoglutarate. Isocitrate + NADP+ <=> Oxalosuccinate + NADPH + H+ (R01899, EC 1.1.1.42). Catalysed by isocitrate dehydrogenase: icd (MC28_3871). Then: Oxalosuccinate <=> 2-Oxoglutarate + CO2 (R00268, EC 1.1.1.42). Catalysed by isocitrate dehydrogenase: icd. Alternatively: Isocitrate + NADP+ <=> 2-Oxoglutarate + CO2 + NADPH + H+ (R00267, EC 1.1.1.42). Catalysed by isocitrate dehydrogenase: icd.

## Ornithine biosynthesis, glutamate => ornithine (module M00028, complete in this genome)
Step 1: L-Glutamate => N-Acetyl-L-glutamate. Acetyl-CoA + L-Glutamate <=> CoA + N-Acetyl-L-glutamate (R00259, EC 2.3.1.1). Catalysed by amino-acid N-acetyltransferase: MC28_0107; glutamate N-acetyltransferase / amino-acid N-acetyltransferase: argJ (MC28_3423).
Step 2: N-Acetyl-L-glutamate => N-Acetyl-L-glutamate 5-phosphate. ATP + N-Acetyl-L-glutamate <=> ADP + N-Acetyl-L-glutamate 5-phosphate (R02649, EC 2.7.2.8). Catalysed by acetylglutamate kinase: argB (MC28_3422).
Step 3: N-Acetyl-L-glutamate 5-phosphate => N-Acetyl-L-glutamate 5-semialdehyde. N-Acetyl-L-glutamate 5-semialdehyde + Orthophosphate + NADP+ <=> N-Acetyl-L-glutamate 5-phosphate + NADPH + H+ (R03443, EC 1.2.1.38). Catalysed by N-acetyl-gamma-glutamyl-phosphate reductase: argC (MC28_3424).
Step 4: N-Acetyl-L-glutamate 5-semialdehyde => N-Acetylornithine. N-Acetylornithine + 2-Oxoglutarate <=> N-Acetyl-L-glutamate 5-semialdehyde + L-Glutamate (R02283, EC 2.6.1.11). Catalysed by acetylornithine/N-succinyldiaminopimelate aminotransferase: MC28_2205, argD (MC28_3421).
Step 5: N-Acetylornithine => L-Ornithine. N-Acetylornithine + H2O <=> Acetate + L-Ornithine (R00669, EC 3.5.1.16). Catalysed by acetylornithine deacetylase: MC28_1467. Alternatively: N-Acetylornithine + L-Glutamate <=> L-Ornithine + N-Acetyl-L-glutamate (R02282, EC 2.3.1.35). Catalysed by glutamate N-acetyltransferase / amino-acid N-acetyltransferase: argJ.

## Leucine biosynthesis, 2-oxoisovalerate => 2-oxoisocaproate (module M00432, complete in this genome)
Step 1: 3-Methyl-2-oxobutanoic acid + Acetyl-CoA => alpha-Isopropylmalate. alpha-Isopropylmalate + CoA <=> Acetyl-CoA + 3-Methyl-2-oxobutanoic acid + H2O (R01213, EC 2.3.3.13). Catalysed by 2-isopropylmalate synthase: leuA (MC28_0637).
Step 2: alpha-Isopropylmalate => (2R,3S)-3-Isopropylmalate. alpha-Isopropylmalate <=> 2-Isopropylmaleate + H2O (R03968, EC 4.2.1.33). Catalysed by 3-isopropylmalate/(R)-2-methylmalate dehydratase large subunit: leuC (MC28_0639); 3-isopropylmalate/(R)-2-methylmalate dehydratase small subunit: leuD (MC28_0640). Then: (2R,3S)-3-Isopropylmalate <=> 2-Isopropylmaleate + H2O (R04001, EC 4.2.1.33). Catalysed by 3-isopropylmalate/(R)-2-methylmalate dehydratase large subunit: leuC; 3-isopropylmalate/(R)-2-methylmalate dehydratase small subunit: leuD.
Step 3: (2R,3S)-3-Isopropylmalate => 4-Methyl-2-oxopentanoate. (2R,3S)-3-Isopropylmalate + NAD+ <=> (2S)-2-Isopropyl-3-oxosuccinate + NADH + H+ (R04426, EC 1.1.1.85). Catalysed by 3-isopropylmalate dehydrogenase: leuB (MC28_0638). Then: 4-Methyl-2-oxopentanoate + CO2 <=> (2S)-2-Isopropyl-3-oxosuccinate (R01652). Non-enzymatic.

## Isoleucine biosynthesis, pyruvate => 2-oxobutanoate (module M00535, partly present)
Step 1: Pyruvate => (R)-2-Methylmalate. Reaction R07399. No gene is listed for this step.
Step 2: (R)-2-Methylmalate => 2-Methylmaleate. (R)-2-Methylmalate <=> 2-Methylmaleate + H2O (R03896, EC 4.2.1.35). Catalysed by 3-isopropylmalate/(R)-2-methylmalate dehydratase large subunit: leuC; 3-isopropylmalate/(R)-2-methylmalate dehydratase small subunit: leuD.
Step 3: 2-Methylmaleate => D-erythro-3-Methylmalate. 2-Methylmaleate + H2O <=> D-erythro-3-Methylmalate (R03898, EC 4.2.1.35). Catalysed by 3-isopropylmalate/(R)-2-methylmalate dehydratase large subunit: leuC; 3-isopropylmalate/(R)-2-methylmalate dehydratase small subunit: leuD.
Step 4: D-erythro-3-Methylmalate => 2-Oxobutanoate. 2-Oxobutanoate + CO2 + NADH + H+ <=> D-erythro-3-Methylmalate + NAD+ (R00994, EC 1.1.1.85). Catalysed by 3-isopropylmalate dehydrogenase: leuB.

## Further reactions
L-Aspartate => 4-Phospho-L-aspartate. ATP + L-Aspartate <=> ADP + 4-Phospho-L-aspartate (R00480, EC 2.7.2.4). Catalysed by aspartate kinase: MC28_1001, MC28_2969.
4-Phospho-L-aspartate => L-Aspartate 4-semialdehyde. L-Aspartate 4-semialdehyde + Orthophosphate + NADP+ <=> 4-Phospho-L-aspartate + NADPH + H+ (R02291, EC 1.2.1.11). Catalysed by aspartate-semialdehyde dehydrogenase: MC28_1644, MC28_2970.
Links 2-Oxoglutarate + L-Phenylalanine and L-Glutamate + Phenylpyruvate. L-Phenylalanine + 2-Oxoglutarate <=> Phenylpyruvate + L-Glutamate (R00694, EC 2.6.1.1). Catalysed by aspartate aminotransferase: MC28_0779.
Links 2-Oxoglutarate + L-Tyrosine and L-Glutamate + 3-(4-Hydroxyphenyl)pyruvate. L-Tyrosine + 2-Oxoglutarate <=> 3-(4-Hydroxyphenyl)pyruvate + L-Glutamate (R00734, EC 2.6.1.1). Catalysed by aspartate aminotransferase: MC28_0779.
2-Oxoglutarate => Succinyl-CoA. 2 Reduced ferredoxin + Succinyl-CoA + CO2 + 2 H+ <=> 2 Oxidized ferredoxin + 2-Oxoglutarate + CoA (R01197, EC 1.2.7.11, 1.2.7.3). Catalysed by 2-oxoglutarate/2-oxoacid ferredoxin oxidoreductase subunit alpha: MC28_2943; 2-oxoglutarate/2-oxoacid ferredoxin oxidoreductase subunit beta: MC28_2942.
2-Oxoglutarate => Succinyl-CoA. 2-Oxoglutarate + CoA + NAD+ <=> Succinyl-CoA + CO2 + NADH + H+ (R08549, EC 1.2.1.105). Catalysed by 2-oxoglutarate dehydrogenase E1 component: odhA (MC28_0484); dihydrolipoyl dehydrogenase: MC28_1964, MC28_3258, MC28_3454; 2-oxoglutarate dehydrogenase E2 component (dihydrolipoamide succinyltransferase): MC28_0483.
2-Oxoadipate => Glutaryl-CoA. 2-Oxoadipate + CoA + NAD+ <=> Glutaryl-CoA + CO2 + NADH + H+ (R01933, EC 1.2.1.-). Catalysed by dihydrolipoyl dehydrogenase: MC28_1964, MC28_3258, MC28_3454; 2-oxoglutarate dehydrogenase E2 component (dihydrolipoamide succinyltransferase): MC28_0483.
Pyruvate => Acetyl-CoA. Pyruvate + CoA + NAD+ <=> Acetyl-CoA + CO2 + NADH + H+ (R00209, EC 1.2.1.104). Catalysed by pyruvate dehydrogenase E1 component subunit alpha: pdhA (MC28_3261); pyruvate dehydrogenase E1 component subunit beta: pdhB (MC28_3260); dihydrolipoyl dehydrogenase: MC28_1964, MC28_3258, MC28_3454; pyruvate dehydrogenase E2 component (dihydrolipoyllysine-residue acetyltransferase): MC28_1965, MC28_3259.
Pyruvate => Acetyl-CoA. 2 Reduced ferredoxin + Acetyl-CoA + CO2 + 2 H+ <=> 2 Oxidized ferredoxin + Pyruvate + CoA (R01196, EC 1.2.7.11). Catalysed by 2-oxoglutarate/2-oxoacid ferredoxin oxidoreductase subunit alpha: MC28_2943; 2-oxoglutarate/2-oxoacid ferredoxin oxidoreductase subunit beta: MC28_2942.
(S)-2-Acetolactate => (R)-Acetoin. (S)-2-Acetolactate <=> (R)-Acetoin + CO2 (R02948, EC 4.1.1.5). Catalysed by acetolactate decarboxylase: MC28_0141.
3-Methyl-2-oxobutanoic acid => 2-Methylpropanoyl-CoA. 3-Methyl-2-oxobutanoic acid + CoA + NAD+ <=> 2-Methylpropanoyl-CoA + CO2 + NADH + H+ (R01210, EC 1.2.1.25). Catalysed by 2-oxoisovalerate dehydrogenase E1 component subunit alpha: bfmBAA (MC28_3453); 2-oxoisovalerate dehydrogenase E1 component subunit beta: bfmBAB (MC28_3452); dihydrolipoyl dehydrogenase: MC28_1964, MC28_3258, MC28_3454; 2-oxoisovalerate dehydrogenase E2 component (dihydrolipoyl transacylase): MC28_3451.
2-Oxobutanoate <=> (S)-2-Aminobutanoate. (S)-2-Aminobutanoate + 2-Oxoglutarate <=> 2-Oxobutanoate + L-Glutamate (R10991, EC 2.6.1.42). Catalysed by branched-chain amino acid aminotransferase: MC28_0633, MC28_1031.
(S)-3-Methyl-2-oxopentanoic acid => (S)-2-Methylbutanoyl-CoA. (S)-3-Methyl-2-oxopentanoic acid + CoA + NAD+ <=> (S)-2-Methylbutanoyl-CoA + CO2 + NADH + H+ (R03171, EC 1.2.1.25). Catalysed by 2-oxoisovalerate dehydrogenase E1 component subunit alpha: bfmBAA; 2-oxoisovalerate dehydrogenase E1 component subunit beta: bfmBAB; dihydrolipoyl dehydrogenase: MC28_1964, MC28_3258, MC28_3454; 2-oxoisovalerate dehydrogenase E2 component (dihydrolipoyl transacylase): MC28_3451.
Oxaloacetate <=> L-Aspartate. L-Aspartate + 2-Oxoglutarate <=> Oxaloacetate + L-Glutamate (R00355, EC 2.6.1.1). Catalysed by aspartate aminotransferase: MC28_0779.
alpha-Isopropylmalate => (2R,3S)-3-Isopropylmalate. (2R,3S)-3-Isopropylmalate <=> alpha-Isopropylmalate (R10170, EC 4.2.1.33). Catalysed by 3-isopropylmalate/(R)-2-methylmalate dehydratase large subunit: leuC; 3-isopropylmalate/(R)-2-methylmalate dehydratase small subunit: leuD.
(2R,3S)-3-Isopropylmalate => 4-Methyl-2-oxopentanoate. (2R,3S)-3-Isopropylmalate + NAD+ <=> 4-Methyl-2-oxopentanoate + CO2 + NADH + H+ (R10052, EC 1.1.1.85). Catalysed by 3-isopropylmalate dehydrogenase: leuB.
4-Methyl-2-oxopentanoate <=> L-Leucine. L-Leucine + 2-Oxoglutarate <=> 4-Methyl-2-oxopentanoate + L-Glutamate (R01090, EC 2.6.1.42). Catalysed by branched-chain amino acid aminotransferase: MC28_0633, MC28_1031.
4-Methyl-2-oxopentanoate => 3-Methylbutanoyl-CoA. 4-Methyl-2-oxopentanoate + CoA + NAD+ <=> 3-Methylbutanoyl-CoA + CO2 + NADH + H+ (R01651, EC 1.2.1.25). Catalysed by 2-oxoisovalerate dehydrogenase E1 component subunit alpha: bfmBAA; 2-oxoisovalerate dehydrogenase E1 component subunit beta: bfmBAB; dihydrolipoyl dehydrogenase: MC28_1964, MC28_3258, MC28_3454; 2-oxoisovalerate dehydrogenase E2 component (dihydrolipoyl transacylase): MC28_3451.
2-(2'-Methylthio)ethylmalic acid <=> 3-(2'-Methylthio)ethylmalic acid (R08620, EC 4.2.1.170). Catalysed by 3-isopropylmalate/(R)-2-methylmalate dehydratase large subunit: leuC.
Links 2-Oxo-5-methylthiopentanoic acid and Homomethionine. 2-Oxo-5-methylthiopentanoic acid + L-Amino acid <=> Homomethionine + 2-Oxo acid (R08622, EC 2.6.1.-). Catalysed by branched-chain amino acid aminotransferase: MC28_0633, MC28_1031.
2-(3'-Methylthio)propylmalic acid <=> 3-(3'-Methylthio)propylmalic acid (R08624, EC 4.2.1.170). Catalysed by 3-isopropylmalate/(R)-2-methylmalate dehydratase large subunit: leuC.
Links 2-Oxo-6-methylthiohexanoic acid and Dihomomethionine. 2-Oxo-6-methylthiohexanoic acid + L-Amino acid <=> Dihomomethionine + 2-Oxo acid (R08626, EC 2.6.1.-). Catalysed by branched-chain amino acid aminotransferase: MC28_0633, MC28_1031.
2-(4'-Methylthio)butylmalic acid <=> 3-(4'-Methylthio)butylmalic acid (R08628, EC 4.2.1.170). Catalysed by 3-isopropylmalate/(R)-2-methylmalate dehydratase large subunit: leuC.
2-(5'-Methylthio)pentylmalic acid <=> 3-(5'-Methylthio)pentylmalic acid (R08634, EC 4.2.1.170). Catalysed by 3-isopropylmalate/(R)-2-methylmalate dehydratase large subunit: leuC.
2-(6'-Methylthio)hexylmalic acid <=> 3-(6'-Methylthio)hexylmalic acid (R08641, EC 4.2.1.170). Catalysed by 3-isopropylmalate/(R)-2-methylmalate dehydratase large subunit: leuC.
2-(7'-Methylthio)heptylmalic acid <=> 3-(7'-Methylthio)heptylmalic acid (R08645, EC 4.2.1.170). Catalysed by 3-isopropylmalate/(R)-2-methylmalate dehydratase large subunit: leuC.

## Modules complete in this genome
Valine/isoleucine biosynthesis, pyruvate => valine / 2-oxobutanoate => isoleucine (M00019)
Ornithine biosynthesis, glutamate => ornithine (M00028)
Citrate cycle, first carbon oxidation, oxaloacetate => 2-oxoglutarate (M00010)
Citrate cycle, second carbon oxidation, 2-oxoglutarate => oxaloacetate (M00011)
Leucine biosynthesis, 2-oxoisovalerate => 2-oxoisocaproate (M00432)
Pyruvate oxidation, pyruvate => acetyl-CoA (M00307)
